A KEGG organism pathway
Organism: Enterobacter sp. R4-368 (Prokaryotes > Bacteria > Enterobacteria > Enterobacter)
The steps and any description are KEGG's general ones. This genome's genes are matched to them by orthology.

Reaction sequence 1:
1) Acetyl-[acyl-carrier protein] + Malonyl-[acyl-carrier protein] => Acetoacetyl-[acp]. Acetyl-[acyl-carrier protein] + Malonyl-[acyl-carrier protein] <=> Acetoacetyl-[acp] + CO2 + Acyl-carrier protein (R04355, EC 2.3.1.179, 2.3.1.41). Catalysed by 3-oxoacyl-[acyl-carrier-protein] synthase I: H650_07520; 3-oxoacyl-[acyl-carrier-protein] synthase II: H650_07045, H650_19835, H650_24575.
2) Acetoacetyl-[acp] <=> (3R)-3-Hydroxybutanoyl-[acyl-carrier protein]. (3R)-3-Hydroxybutanoyl-[acyl-carrier protein] + NADP+ <=> Acetoacetyl-[acp] + NADPH + H+ (R04533, EC 1.1.1.100). Catalysed by 3-oxoacyl-[acyl-carrier protein] reductase: H650_07030, H650_21645, H650_23670, H650_24085, H650_24185, fabG (H650_24560).
3) (3R)-3-Hydroxybutanoyl-[acyl-carrier protein] <=> But-2-enoyl-[acyl-carrier protein]. (3R)-3-Hydroxybutanoyl-[acyl-carrier protein] <=> But-2-enoyl-[acyl-carrier protein] + H2O (R04428, EC 4.2.1.59). Catalysed by 3-hydroxyacyl-[acyl-carrier protein] dehydratase / trans-2-decenoyl-[acyl-carrier protein] isomerase: H650_23560; 3-hydroxyacyl-[acyl-carrier-protein] dehydratase: H650_19680.
4) But-2-enoyl-[acyl-carrier protein] <=> Butyryl-[acp]. Butyryl-[acp] + NAD+ <=> But-2-enoyl-[acyl-carrier protein] + NADH + H+ (R04429, EC 1.3.1.9). Catalysed by enoyl-[acyl-carrier protein] reductase I: H650_01995; enoyl-[acyl-carrier protein] reductase / trans-2-enoyl-CoA reductase (NAD+): H650_03745. Alternatively: Butyryl-[acp] + NADP+ <=> But-2-enoyl-[acyl-carrier protein] + NADPH + H+ (R04430, EC 1.3.1.10). Catalysed by enoyl-[acyl-carrier protein] reductase I: H650_01995.
5) Butyryl-[acp] + Malonyl-[acyl-carrier protein] => 3-Oxohexanoyl-[acp]. Butyryl-[acp] + Malonyl-[acyl-carrier protein] <=> 3-Oxohexanoyl-[acp] + CO2 + Acyl-carrier protein (R04952, EC 2.3.1.179, 2.3.1.41). Catalysed by 3-oxoacyl-[acyl-carrier-protein] synthase I: H650_07520; 3-oxoacyl-[acyl-carrier-protein] synthase II: H650_07045, H650_19835, H650_24575.
6) 3-Oxohexanoyl-[acp] <=> (3R)-3-Hydroxyhexanoyl-[acyl-carrier protein]. (3R)-3-Hydroxyhexanoyl-[acyl-carrier protein] + NADP+ <=> 3-Oxohexanoyl-[acp] + NADPH + H+ (R04953, EC 1.1.1.100). Catalysed by 3-oxoacyl-[acyl-carrier protein] reductase: H650_07030, H650_21645, H650_23670, H650_24085, H650_24185, fabG.
7) (3R)-3-Hydroxyhexanoyl-[acyl-carrier protein] <=> trans-Hex-2-enoyl-[acp]. (3R)-3-Hydroxyhexanoyl-[acyl-carrier protein] <=> trans-Hex-2-enoyl-[acp] + H2O (R04954, EC 4.2.1.59). Catalysed by 3-hydroxyacyl-[acyl-carrier protein] dehydratase / trans-2-decenoyl-[acyl-carrier protein] isomerase: H650_23560; 3-hydroxyacyl-[acyl-carrier-protein] dehydratase: H650_19680.
8) trans-Hex-2-enoyl-[acp] <=> Hexanoyl-[acp]. Hexanoyl-[acp] + NAD+ <=> trans-Hex-2-enoyl-[acp] + NADH + H+ (R04955, EC 1.3.1.9). Catalysed by enoyl-[acyl-carrier protein] reductase I: H650_01995; enoyl-[acyl-carrier protein] reductase / trans-2-enoyl-CoA reductase (NAD+): H650_03745. Alternatively: Hexanoyl-[acp] + NADP+ <=> trans-Hex-2-enoyl-[acp] + NADPH + H+ (R04956, EC 1.3.1.10). Catalysed by enoyl-[acyl-carrier protein] reductase I: H650_01995.
9) Hexanoyl-[acp] + Malonyl-[acyl-carrier protein] => 3-Oxooctanoyl-[acp]. Hexanoyl-[acp] + Malonyl-[acyl-carrier protein] <=> 3-Oxooctanoyl-[acp] + CO2 + Acyl-carrier protein (R04957, EC 2.3.1.179, 2.3.1.41). Catalysed by 3-oxoacyl-[acyl-carrier-protein] synthase I: H650_07520; 3-oxoacyl-[acyl-carrier-protein] synthase II: H650_07045, H650_19835, H650_24575.
10) 3-Oxooctanoyl-[acp] <=> (3R)-3-Hydroxyoctanoyl-[acyl-carrier protein]. (3R)-3-Hydroxyoctanoyl-[acyl-carrier protein] + NADP+ <=> 3-Oxooctanoyl-[acp] + NADPH + H+ (R04536, EC 1.1.1.100). Catalysed by 3-oxoacyl-[acyl-carrier protein] reductase: H650_07030, H650_21645, H650_23670, H650_24085, H650_24185, fabG.
11) (3R)-3-Hydroxyoctanoyl-[acyl-carrier protein] <=> trans-Oct-2-enoyl-[acp]. (3R)-3-Hydroxyoctanoyl-[acyl-carrier protein] <=> trans-Oct-2-enoyl-[acp] + H2O (R04537, EC 4.2.1.59). Catalysed by 3-hydroxyacyl-[acyl-carrier protein] dehydratase / trans-2-decenoyl-[acyl-carrier protein] isomerase: H650_23560; 3-hydroxyacyl-[acyl-carrier-protein] dehydratase: H650_19680.
12) trans-Oct-2-enoyl-[acp] <=> Octanoyl-[acp]. Octanoyl-[acp] + NAD+ <=> trans-Oct-2-enoyl-[acp] + NADH + H+ (R04958, EC 1.3.1.9). Catalysed by enoyl-[acyl-carrier protein] reductase I: H650_01995; enoyl-[acyl-carrier protein] reductase / trans-2-enoyl-CoA reductase (NAD+): H650_03745. Alternatively: Octanoyl-[acp] + NADP+ <=> trans-Oct-2-enoyl-[acp] + NADPH + H+ (R04959, EC 1.3.1.10). Catalysed by enoyl-[acyl-carrier protein] reductase I: H650_01995.
13) Octanoyl-[acp] + Malonyl-[acyl-carrier protein] => 3-Oxodecanoyl-[acp]. Octanoyl-[acp] + Malonyl-[acyl-carrier protein] <=> 3-Oxodecanoyl-[acp] + CO2 + Acyl-carrier protein (R04960, EC 2.3.1.179, 2.3.1.41). Catalysed by 3-oxoacyl-[acyl-carrier-protein] synthase I: H650_07520; 3-oxoacyl-[acyl-carrier-protein] synthase II: H650_07045, H650_19835, H650_24575.
14) 3-Oxodecanoyl-[acp] <=> (3R)-3-Hydroxydecanoyl-[acyl-carrier protein]. (3R)-3-Hydroxydecanoyl-[acyl-carrier protein] + NADP+ <=> 3-Oxodecanoyl-[acp] + NADPH (R04534, EC 1.1.1.100). Catalysed by 3-oxoacyl-[acyl-carrier protein] reductase: H650_07030, H650_21645, H650_23670, H650_24085, H650_24185, fabG.
15) (3R)-3-Hydroxydecanoyl-[acyl-carrier protein] <=> trans-Dec-2-enoyl-[acp]. (3R)-3-Hydroxydecanoyl-[acyl-carrier protein] <=> trans-Dec-2-enoyl-[acp] + H2O (R04535, EC 4.2.1.59). Catalysed by 3-hydroxyacyl-[acyl-carrier protein] dehydratase / trans-2-decenoyl-[acyl-carrier protein] isomerase: H650_23560; 3-hydroxyacyl-[acyl-carrier-protein] dehydratase: H650_19680.
16) trans-Dec-2-enoyl-[acp] <=> Decanoyl-[acp]. Decanoyl-[acp] + NAD+ <=> trans-Dec-2-enoyl-[acp] + NADH + H+ (R04961, EC 1.3.1.9). Catalysed by enoyl-[acyl-carrier protein] reductase I: H650_01995; enoyl-[acyl-carrier protein] reductase / trans-2-enoyl-CoA reductase (NAD+): H650_03745. Alternatively: Decanoyl-[acp] + NADP+ <=> trans-Dec-2-enoyl-[acp] + NADPH + H+ (R04962, EC 1.3.1.10). Catalysed by enoyl-[acyl-carrier protein] reductase I: H650_01995.
17) Decanoyl-[acp] + Malonyl-[acyl-carrier protein] => 3-Oxododecanoyl-[acp]. Decanoyl-[acp] + Malonyl-[acyl-carrier protein] <=> 3-Oxododecanoyl-[acp] + CO2 + Acyl-carrier protein (R04963, EC 2.3.1.179, 2.3.1.41). Catalysed by 3-oxoacyl-[acyl-carrier-protein] synthase I: H650_07520; 3-oxoacyl-[acyl-carrier-protein] synthase II: H650_07045, H650_19835, H650_24575.
18) 3-Oxododecanoyl-[acp] <=> (3R)-3-Hydroxydodecanoyl-[acyl-carrier protein]. (3R)-3-Hydroxydodecanoyl-[acyl-carrier protein] + NADP+ <=> 3-Oxododecanoyl-[acp] + NADPH + H+ (R04964, EC 1.1.1.100). Catalysed by 3-oxoacyl-[acyl-carrier protein] reductase: H650_07030, H650_21645, H650_23670, H650_24085, H650_24185, fabG.
19) (3R)-3-Hydroxydodecanoyl-[acyl-carrier protein] <=> trans-Dodec-2-enoyl-[acp]. (3R)-3-Hydroxydodecanoyl-[acyl-carrier protein] <=> trans-Dodec-2-enoyl-[acp] + H2O (R04965, EC 4.2.1.59). Catalysed by 3-hydroxyacyl-[acyl-carrier protein] dehydratase / trans-2-decenoyl-[acyl-carrier protein] isomerase: H650_23560; 3-hydroxyacyl-[acyl-carrier-protein] dehydratase: H650_19680.
20) trans-Dodec-2-enoyl-[acp] <=> Dodecanoyl-[acyl-carrier protein]. Dodecanoyl-[acyl-carrier protein] + NAD+ <=> trans-Dodec-2-enoyl-[acp] + NADH + H+ (R04724, EC 1.3.1.9). Catalysed by enoyl-[acyl-carrier protein] reductase I: H650_01995; enoyl-[acyl-carrier protein] reductase / trans-2-enoyl-CoA reductase (NAD+): H650_03745. Alternatively: Dodecanoyl-[acyl-carrier protein] + NADP+ <=> trans-Dodec-2-enoyl-[acp] + NADPH + H+ (R04725, EC 1.3.1.10). Catalysed by enoyl-[acyl-carrier protein] reductase I: H650_01995.
21) Dodecanoyl-[acyl-carrier protein] + Malonyl-[acyl-carrier protein] => 3-Oxotetradecanoyl-[acp]. Dodecanoyl-[acyl-carrier protein] + Malonyl-[acyl-carrier protein] <=> 3-Oxotetradecanoyl-[acp] + CO2 + Acyl-carrier protein (R04726, EC 2.3.1.179, 2.3.1.41). Catalysed by 3-oxoacyl-[acyl-carrier-protein] synthase I: H650_07520; 3-oxoacyl-[acyl-carrier-protein] synthase II: H650_07045, H650_19835, H650_24575.
22) 3-Oxotetradecanoyl-[acp] <=> (3R)-3-Hydroxytetradecanoyl-[acyl-carrier protein]. (3R)-3-Hydroxytetradecanoyl-[acyl-carrier protein] + NADP+ <=> 3-Oxotetradecanoyl-[acp] + NADPH + H+ (R04566, EC 1.1.1.100). Catalysed by 3-oxoacyl-[acyl-carrier protein] reductase: H650_07030, H650_21645, H650_23670, H650_24085, H650_24185, fabG.
23) (3R)-3-Hydroxytetradecanoyl-[acyl-carrier protein] <=> trans-Tetradec-2-enoyl-[acp]. (3R)-3-Hydroxytetradecanoyl-[acyl-carrier protein] <=> trans-Tetradec-2-enoyl-[acp] + H2O (R04568, EC 4.2.1.59). Catalysed by 3-hydroxyacyl-[acyl-carrier protein] dehydratase / trans-2-decenoyl-[acyl-carrier protein] isomerase: H650_23560; 3-hydroxyacyl-[acyl-carrier-protein] dehydratase: H650_19680.
24) trans-Tetradec-2-enoyl-[acp] <=> Tetradecanoyl-[acp]. Tetradecanoyl-[acp] + NAD+ <=> trans-Tetradec-2-enoyl-[acp] + NADH + H+ (R04966, EC 1.3.1.9). Catalysed by enoyl-[acyl-carrier protein] reductase I: H650_01995; enoyl-[acyl-carrier protein] reductase / trans-2-enoyl-CoA reductase (NAD+): H650_03745. Alternatively: Tetradecanoyl-[acp] + NADP+ <=> trans-Tetradec-2-enoyl-[acp] + NADPH + H+ (R04967, EC 1.3.1.10). Catalysed by enoyl-[acyl-carrier protein] reductase I: H650_01995.
25) Tetradecanoyl-[acp] + Malonyl-[acyl-carrier protein] => 3-Oxohexadecanoyl-[acp]. Tetradecanoyl-[acp] + Malonyl-[acyl-carrier protein] <=> 3-Oxohexadecanoyl-[acp] + CO2 + Acyl-carrier protein (R04968, EC 2.3.1.179, 2.3.1.41). Catalysed by 3-oxoacyl-[acyl-carrier-protein] synthase I: H650_07520; 3-oxoacyl-[acyl-carrier-protein] synthase II: H650_07045, H650_19835, H650_24575.
26) 3-Oxohexadecanoyl-[acp] <=> (3R)-3-Hydroxypalmitoyl-[acyl-carrier protein]. (3R)-3-Hydroxypalmitoyl-[acyl-carrier protein] + NADP+ <=> 3-Oxohexadecanoyl-[acp] + NADPH + H+ (R04543, EC 1.1.1.100). Catalysed by 3-oxoacyl-[acyl-carrier protein] reductase: H650_07030, H650_21645, H650_23670, H650_24085, H650_24185, fabG.
27) (3R)-3-Hydroxypalmitoyl-[acyl-carrier protein] <=> trans-Hexadec-2-enoyl-[acp]. (3R)-3-Hydroxypalmitoyl-[acyl-carrier protein] <=> trans-Hexadec-2-enoyl-[acp] + H2O (R04544, EC 4.2.1.59). Catalysed by 3-hydroxyacyl-[acyl-carrier protein] dehydratase / trans-2-decenoyl-[acyl-carrier protein] isomerase: H650_23560; 3-hydroxyacyl-[acyl-carrier-protein] dehydratase: H650_19680.
28) trans-Hexadec-2-enoyl-[acp] <=> Hexadecanoyl-[acp]. Hexadecanoyl-[acp] + NAD+ <=> trans-Hexadec-2-enoyl-[acp] + NADH + H+ (R04969, EC 1.3.1.9). Catalysed by enoyl-[acyl-carrier protein] reductase I: H650_01995; enoyl-[acyl-carrier protein] reductase / trans-2-enoyl-CoA reductase (NAD+): H650_03745. Alternatively: Hexadecanoyl-[acp] + NADP+ <=> trans-Hexadec-2-enoyl-[acp] + NADPH + H+ (R04970, EC 1.3.1.10). Catalysed by enoyl-[acyl-carrier protein] reductase I: H650_01995.

Reaction sequence 2 (genes listed for only part of it):
1) Acetyl-CoA <=> Malonyl-CoA. ATP + Acetyl-CoA + HCO3- <=> ADP + Orthophosphate + Malonyl-CoA (R00742, EC 6.4.1.2). Catalysed by acetyl-CoA carboxylase, biotin carboxylase subunit: H650_12760; acetyl-CoA carboxylase carboxyl transferase subunit alpha: H650_19705; acetyl-CoA carboxylase carboxyl transferase subunit beta: H650_07480; acetyl-CoA carboxylase biotin carboxyl carrier protein: H650_12755.
2) Malonyl-CoA => Malonyl-[acyl-carrier protein]. Malonyl-CoA + Acyl-carrier protein <=> CoA + Malonyl-[acyl-carrier protein] (R01626, EC 2.3.1.39). Catalysed by [acyl-carrier-protein] S-malonyltransferase: H650_23730, H650_24555.
3) From the substrate of step 1: Acetyl-CoA => Acetyl-[acyl-carrier protein]. Reaction R01624. No gene is listed for this step.
4) Acetyl-[acyl-carrier protein] + Malonyl-[acyl-carrier protein] => Acetoacetyl-[acp]. Reaction R04355 (H650_07520, H650_07045, H650_19835, H650_24575), as in step 1 of reaction sequence 1.
* Alternative to steps 3-4: Acetyl-CoA + Malonyl-[acyl-carrier protein] => Acetoacetyl-[acp]. Acetyl-CoA + Malonyl-[acyl-carrier protein] <=> Acetoacetyl-[acp] + CoA + CO2 (R10707, EC 2.3.1.180). Catalysed by 3-oxoacyl-[acyl-carrier-protein] synthase III: H650_24550.

Further reactions:
* Hexadecanoic acid => Palmitoyl-CoA. ATP + Hexadecanoic acid + CoA <=> AMP + Palmitoyl-CoA + Diphosphate (R01280, EC 6.2.1.3). Catalysed by long-chain-fatty-acid---CoA ligase: H650_04750.
* Acyl-[acyl-carrier protein] + Malonyl-[acyl-carrier protein] => 3-Oxoacyl-[acyl-carrier protein]. Acyl-[acyl-carrier protein] + Malonyl-[acyl-carrier protein] <=> 3-Oxoacyl-[acyl-carrier protein] + CO2 + Acyl-carrier protein (R02768, EC 2.3.1.179, 2.3.1.41). Catalysed by 3-oxoacyl-[acyl-carrier-protein] synthase I: H650_07520; 3-oxoacyl-[acyl-carrier-protein] synthase II: H650_07045, H650_19835, H650_24575.
* 3-Oxoacyl-[acyl-carrier protein] <=> (3R)-3-Hydroxyacyl-[acyl-carrier protein]. (3R)-3-Hydroxyacyl-[acyl-carrier protein] + NADP+ <=> 3-Oxoacyl-[acyl-carrier protein] + NADPH + H+ (R02767, EC 1.1.1.100). Catalysed by 3-oxoacyl-[acyl-carrier protein] reductase: H650_07030, H650_21645, H650_23670, H650_24085, H650_24185, fabG.
* (3R)-3-Hydroxyacyl-[acyl-carrier protein] <=> trans-2,3-Dehydroacyl-[acyl-carrier protein]. (3R)-3-Hydroxyacyl-[acyl-carrier protein] <=> trans-2,3-Dehydroacyl-[acyl-carrier protein] + H2O (R10208, EC 4.2.1.59). Catalysed by 3-hydroxyacyl-[acyl-carrier protein] dehydratase / trans-2-decenoyl-[acyl-carrier protein] isomerase: H650_23560; 3-hydroxyacyl-[acyl-carrier-protein] dehydratase: H650_19680.
* trans-2,3-Dehydroacyl-[acyl-carrier protein] <=> Acyl-[acyl-carrier protein]. Acyl-[acyl-carrier protein] + NAD+ <=> trans-2,3-Dehydroacyl-[acyl-carrier protein] + NADH + H+ (R01403, EC 1.3.1.9). Catalysed by enoyl-[acyl-carrier protein] reductase I: H650_01995; enoyl-[acyl-carrier protein] reductase / trans-2-enoyl-CoA reductase (NAD+): H650_03745.
* trans-2,3-Dehydroacyl-[acyl-carrier protein] <=> Acyl-[acyl-carrier protein]. Acyl-[acyl-carrier protein] + NADP+ <=> trans-2,3-Dehydroacyl-[acyl-carrier protein] + NADPH + H+ (R01404, EC 1.3.1.10). Catalysed by enoyl-[acyl-carrier protein] reductase I: H650_01995.
* Hexadecanoyl-[acp] + Malonyl-[acyl-carrier protein] => 3-Oxostearoyl-[acp]. Hexadecanoyl-[acp] + Malonyl-[acyl-carrier protein] <=> 3-Oxostearoyl-[acp] + Acyl-carrier protein + CO2 (R07762, EC 2.3.1.179, 2.3.1.41). Catalysed by 3-oxoacyl-[acyl-carrier-protein] synthase I: H650_07520; 3-oxoacyl-[acyl-carrier-protein] synthase II: H650_07045, H650_19835, H650_24575.
* 3-Oxostearoyl-[acp] <=> (3R)-3-Hydroxyoctadecanoyl-[acyl-carrier protein]. 3-Oxostearoyl-[acp] + NADPH + H+ <=> (3R)-3-Hydroxyoctadecanoyl-[acyl-carrier protein] + NADP+ (R07763, EC 1.1.1.100). Catalysed by 3-oxoacyl-[acyl-carrier protein] reductase: H650_07030, H650_21645, H650_23670, H650_24085, H650_24185, fabG.
* (3R)-3-Hydroxyoctadecanoyl-[acyl-carrier protein] <=> (2E)-Octadecenoyl-[acp]. (3R)-3-Hydroxyoctadecanoyl-[acyl-carrier protein] <=> (2E)-Octadecenoyl-[acp] + H2O (R07764, EC 2.3.1.-, 4.2.1.-). Catalysed by 3-hydroxyacyl-[acyl-carrier-protein] dehydratase: H650_19680.
* (2E)-Octadecenoyl-[acp] <=> Octadecanoyl-[acyl-carrier protein]. (2E)-Octadecenoyl-[acp] + NADH + H+ <=> Octadecanoyl-[acyl-carrier protein] + NAD+ (R07765, EC 1.3.1.9). Catalysed by enoyl-[acyl-carrier protein] reductase I: H650_01995.
* trans-Dec-2-enoyl-[acp] <=> cis-Dec-3-enoyl-[acp] (R07639, EC 5.3.3.14). Catalysed by 3-hydroxyacyl-[acyl-carrier protein] dehydratase / trans-2-decenoyl-[acyl-carrier protein] isomerase: H650_23560.
* Long-chain fatty acid => Long-chain acyl-CoA. ATP + Long-chain fatty acid + CoA <=> AMP + Diphosphate + Long-chain acyl-CoA (R00390, EC 6.2.1.3). Catalysed by long-chain-fatty-acid---CoA ligase: H650_04750.

Other genes on the map:
* H650_07035: hypothetical protein [K02078]
* H650_23680: acyl carrier protein [K02078]
* acpP (H650_24565): acyl carrier protein [K02078]

This pathway is Fatty acid biosynthesis - Enterobacter sp. R4-368.
KEGG pathway enr00061
Class: Metabolism > Lipid metabolism

Modules complete in this genome:
* beta-Oxidation, acyl-CoA synthesis (M00086)
* Fatty acid biosynthesis, initiation (M00082)
* Fatty acid biosynthesis, elongation (M00083)
